AGORA2 Helicobacter pylori HLJHP271: Citric acid cycle
Organism: Helicobacter pylori HLJHP271
15 reactions and 17 genes.
Reactions are grouped by the subsystem they have in other AGORA2 strains.

- Citrate ⇌ cis-Aconitate + H2O in the cytoplasm. aconitase (half-reaction A, Citrate hydro-lyase) (EC 4.2.1.3), encoded by B443_RS0101140.
- cis-Aconitate + H2O ⇌ Isocitrate in the cytoplasm. aconitase (half-reaction B, Isocitrate hydro-lyase) (EC 4.2.1.3), encoded by B443_RS0101140.
- Isocitrate + NADP+ → 2-Oxoglutarate + CO2 + NADPH in the cytoplasm. Isocitrate Dehydrogenase (NADP) (EC 1.1.1.42), encoded by 1214222.3.1610_7.peg.
- CO2 + Reduced ferredoxin + Succinyl-CoA ⇌ 2-Oxoglutarate + CoA + Oxidized ferredoxin + H+ in the cytoplasm. 2-oxoglutarate synthase (rev) (EC 1.2.7.3), encoded by 1214222.3.402_17.peg or 1214222.3.403_15.peg or 1214222.3.404_14.peg or 1214222.3.405_16.peg.
- Citrate + CoA + H+ ⇌ Acetyl-CoA + H2O + Oxaloacetate in the cytoplasm. Oxaloacetate synthase, reversible (EC 2.3.3.1, 2.3.3.3, 4.1.3.7), encoded by 1214222.3.1611.peg.
- FAD + L-malate ⇌ FADH2 + Oxaloacetate in the cytoplasm. (S)-Malate:FAD oxidoreductase (EC 1.1.5.4), encoded by WP_017282928.1 or B443_RS0104645.
- ITP(3-) + Oxaloacetate → CO2 + IDP(3-) + Phosphoenolpyruvate in the cytoplasm. ITP oxaloacetate carboxy lyase adding ITP phosphoenolpyruvate forming, irreversible, encoded by B443_RS0100795.
- FADH2 + Ubiquinone-8 ⇌ FAD + Ubiquinol-8 in the cytoplasm. succinate dehyrdogenase (EC 1.3.99.1), encoded by B443_RS0104020 and B443_RS0104025.
- Fumarate + Menaquinol 8 → Menaquinone 8 + Succinate in the cytoplasm. fumarate reductase (EC 1.3.99.1), encoded by 1214222.3.794_25.peg or 1214222.3.795_22.peg.
- L-malate + Menaquinone 8 → Menaquinol 8 + Oxaloacetate in the cytoplasm. Malate dehydrogenase (menaquinone 8 as acceptor) (EC 1.1.5.4), encoded by 1214222.3.923_40.peg.
- FAD + Succinate ⇌ FADH2 + Fumarate in the cytoplasm. succinate dehydrogenase (EC 1.3.5.2), encoded by (B443_RS0104020 and B443_RS0104025 and unknown gene) or WP_017282844.1.
- 2-Demethylmenaquinol 8 + Fumarate → 2-Demethylmenaquinone 8 + Succinate in the cytoplasm. fumarate reductase (EC 1.3.99.1), encoded by 1214222.3.794_25.peg or 1214222.3.795_22.peg.
- Fumarate + Ubiquinol-8 → Ubiquinone-8 + Succinate in the cytoplasm. fumarate reductase (EC 1.3.99.1), no gene assigned.
- Fumarate + H2O ⇌ L-malate in the cytoplasm. Fumarase (EC 4.2.1.2), encoded by 1214222.3.1571_36.peg.
- L-malate + Ubiquinone-8 → Oxaloacetate + Ubiquinol-8 in the cytoplasm. Malate dehydrogenase (ubiquinone 8 as acceptor) (EC 1.1.5.4), encoded by 1214222.3.923_40.peg.

Genes: B443_RS0101140, 1214222.3.794_25.peg, 1214222.3.795_22.peg, 1214222.3.1571_36.peg, 1214222.3.1610_7.peg, WP_017282928.1, B443_RS0104645, 1214222.3.923_40.peg, B443_RS0100795, 1214222.3.1611.peg, 1214222.3.402_17.peg, 1214222.3.403_15.peg, 1214222.3.404_14.peg, 1214222.3.405_16.peg, B443_RS0104020, B443_RS0104025, WP_017282844.1